De Novo Triacylglycerol Biosynthesis TG(20:0/20:0/20:2(11Z,14Z)) (SMP0067436, PW068446)

Organism: Mus musculus
Category: Metabolic

Description:
A triglyceride (TG, triacylglycerol, TAG, or triacylglyceride) is an ester derived from glycerol and three fatty acids. Triglycerides are the main constituents of body fat in humans and other animals, as well as vegetable fat. They are also present in the blood to enable the bidirectional transference of adipose fat and blood glucose from the liver, and are a major component of human skin oils (Wikipedia). De novo biosynthesis of triglycerides is also known as the phosphatidic acid pathway, and it is mainly associated with the liver and adipose tissue. All membrane-localized enzymes are coloured dark green in the image. First, dihydroxyacetone phosphate (or glycerone phosphate) from glycolysis is used by the cytosolic enzyme glycerol-3-phosphate dehydrogenase [NAD(+)] to synthesize sn-glycerol 3-phosphate. Second, the mitochondrial outer membrane enzyme glycerol-3-phosphate acyltransferase esterifies an acyl-group to the sn-1 position of sn-glycerol 3-phosphate to form 1-acyl-sn-glycerol 3-phosphate (lysophosphatidic acid or LPA). The next three steps are localized to the endoplasmic reticulum membrane. The enzyme 1-acyl-sn-glycerol-3-phosphate acyltransferase converts LPA into phosphatidic acid (1,2-diacyl-sn-glycerol 3-phosphate) by esterifying an acyl-group to the sn-2 position of the glycerol backbone. Next, magnesium-dependent phosphatidate phosphatase catalyzes the conversion of phosphatidic acid into diacylglycerol. Last, the enzyme diacylglycerol O-acyltransferase synthesizes triacylglycerol from diacylglycerol and a fatty acyl-CoA.

Proteins:
Diacylglycerol O-acyltransferase 1 (Dgat1, Q9Z2A7); Glycerol-3-phosphate acyltransferase 1, mitochondrial (Gpam, Q61586); Phosphatidate phosphatase LPIN1 (Lpin1, Q91ZP3); 1-acyl-sn-glycerol-3-phosphate acyltransferase beta (Agpat2, Q8K3K7); Glycerol-3-phosphate dehydrogenase [NAD(+)], cytoplasmic (Gpd1, P13707)

Metabolites:
Coenzyme A; DG(20:0/20:0/0:0); Dihydroxyacetone phosphate; Eicosadienoyl-CoA; Eicosanoyl-CoA; Glycerol 3-phosphate; Hydrogen Ion; LPA(20:0/0:0); NAD; NADH; PA(20:0/20:0); Phosphate; TG(20:0/20:0/20:2(11Z,14Z)); Water

Reactions:
1. NADH + Dihydroxyacetone phosphate + Hydrogen Ion => NAD + Glycerol 3-phosphate; enzyme: Glycerol-3-phosphate dehydrogenase [NAD(+)], cytoplasmic (Gpd1)
2. Eicosanoyl-CoA + Glycerol 3-phosphate => Coenzyme A + LPA(20:0/0:0); enzyme: Glycerol-3-phosphate acyltransferase 1, mitochondrial (Gpam)
3. Transport: LPA(20:0/0:0) [Mitochondrial Outer Membrane] => LPA(20:0/0:0) [Endoplasmic Reticulum Membrane]
4. Eicosanoyl-CoA + LPA(20:0/0:0) => Coenzyme A + PA(20:0/20:0); enzyme: 1-acyl-sn-glycerol-3-phosphate acyltransferase beta (Agpat2)
5. Water + PA(20:0/20:0) => DG(20:0/20:0/0:0) + Phosphate; enzyme: Phosphatidate phosphatase LPIN1 (Lpin1)
6. DG(20:0/20:0/0:0) + Eicosadienoyl-CoA => Coenzyme A + TG(20:0/20:0/20:2(11Z,14Z)); enzyme: Diacylglycerol O-acyltransferase 1 (Dgat1)

Linked pathways:
Glycolysis via Dihydroxyacetone phosphate